SRR22360815_bin.4 (ParkinsonLab/Chicken_microbiome): PWY-8440
Organism: an organism or community that the file does not name
7 reactions and 2 genes.

1. 1,2-Ethanediol:NAD+ oxidoreductase (rxn01305_c0), EC 1.1.1.77
   NAD + 1,2-Ethanediol <-> H+ + NADH + Glycolaldehyde  (cytosol)
   Genes: k141_55619_2789_3931

2. Deoxyguanosine:orthophosphate ribosyltransferase (rxn01446_c0), EC 2.4.2.2, 2.4.2.4
   Phosphate + Deoxyguanosine <-> deoxyribose-1-phosphate + Guanine  (cytosol)
   Genes: k141_73354_5873_4668

3. deoxyuridine:orthophosphate 2-deoxy-D-ribosyltransferase (rxn01799_c0), EC 2.4.2.2, 2.4.2.4
   Phosphate + Deoxyuridine <-> Uracil + deoxyribose-1-phosphate  (cytosol)
   Genes: k141_73354_5873_4668

4. Deoxyinosine:orthophosphate ribosyltransferase (rxn01985_c0), EC 2.4.2.2, 2.4.2.4
   Phosphate + Deoxyinosine <-> deoxyribose-1-phosphate + HYXN  (cytosol)
   Genes: k141_73354_5873_4668

5. Propane-1,2-diol:NAD+ oxidoreductase (rxn01615_c0), EC 1.1.1.77
   NAD + 1,2-Propanediol <-> H+ + NADH + L-Lactaldehyde  (cytosol)
   Genes: k141_55619_2789_3931

6. (S)-Propane-1,2-diol:NAD+ oxidoreductase (rxn15317_c0), EC 1.1.1.77
   NAD + (2S)-propane-1,2-diol <-> H+ + NADH + L-Lactaldehyde  (cytosol)
   Genes: k141_55619_2789_3931

7. (R)-Propane-1,2-diol:NAD+ oxidoreductase (rxn02209_c0), EC 1.1.1.77
   NAD + (R)-1,2-Propanediol <-> H+ + NADH + D-Lactaldehyde  (cytosol)
   Genes: k141_55619_2789_3931